Organism: Homo sapiens
Category: Metabolic

Steps
1. NADH + Dihydroxyacetone phosphate + Hydrogen Ion => NAD + Glycerol 3-phosphate; catalyst: Glycerol-3-phosphate dehydrogenase [NAD(+)], cytoplasmic (GPD1)
2. Octanoyl-CoA + Glycerol 3-phosphate => Coenzyme A + LPA(8:0/0:0); catalyst: Glycerol-3-phosphate acyltransferase 1, mitochondrial (GPAM)
3. LPA(8:0/0:0) + Isooctadecanoyl-CoA => Coenzyme A + PA(8:0/i-18:0); catalyst: 1-acyl-sn-glycerol-3-phosphate acyltransferase alpha (AGPAT1)
4. Water + PA(8:0/i-18:0) => DG(8:0/i-18:0/0:0) + Phosphate; catalyst: Phosphatidate phosphatase LPIN1 (LPIN1)
5. Nonadecanoyl-CoA + DG(8:0/i-18:0/0:0) => TG(8:0/i-18:0/19:0) + Coenzyme A; catalyst: Diacylglycerol O-acyltransferase 1 (DGAT1)

Linked pathways
Glycolysis via Dihydroxyacetone phosphate

Proteins
Glycerol-3-phosphate acyltransferase 1, mitochondrial (GPAM, Q9HCL2); Glycerol-3-phosphate dehydrogenase [NAD(+)], cytoplasmic (GPD1, P21695); 1-acyl-sn-glycerol-3-phosphate acyltransferase alpha (AGPAT1, Q99943); Diacylglycerol O-acyltransferase 1 (DGAT1, O75907); Phosphatidate phosphatase LPIN1 (LPIN1, Q14693)

Metabolites
Coenzyme A; DG(8:0/i-18:0/0:0); Dihydroxyacetone phosphate; Glycerol 3-phosphate; Hydrogen Ion; Isooctadecanoyl-CoA; LPA(8:0/0:0); NAD; NADH; Nonadecanoyl-CoA; Octanoyl-CoA; PA(8:0/i-18:0); Phosphate; TG(8:0/i-18:0/19:0); Water

Summary
A triglyceride (TG, triacylglycerol, TAG, or triacylglyceride) is an ester derived from glycerol and three fatty acids. Triglycerides are the main constituents of body fat in humans and other animals, as well as vegetable fat. They are also present in the blood to enable the bidirectional transference of adipose fat and blood glucose from the liver, and are a major component of human skin oils. (Wikipedia) De novo biosynthesis of triglycerides is also known as the phosphatidic acid pathway, and it is mainly associated with the liver and adipose tissue. All membrane-localized enzymes are coloured dark green in the image. First, dihydroxyacetone phosphate (or glycerone phosphate) from glycolysis is used by the cytosolic enzyme glycerol-3-phosphate dehydrogenase [NAD(+)] to synthesize sn-glycerol 3-phosphate. Second, the mitochondrial outer membrane enzyme glycerol-3-phosphate acyltransferase esterifies an acyl-group to the sn-1 position of sn-glycerol 3-phosphate to form 1-acyl-sn-glycerol 3-phosphate (lysophosphatidic acid or LPA). The next three steps are localized to the endoplasmic reticulum membrane. The enzyme 1-acyl-sn-glycerol-3-phosphate acyltransferase converts LPA into phosphatidic acid (1,2-diacyl-sn-glycerol 3-phosphate) by esterifying an acyl-group to the sn-2 position of the glycerol backbone. Next, magnesium-dependent phosphatidate phosphatase catalyzes the conversion of phosphatidic acid into diacylglycerol. Last, the enzyme diacylglycerol O-acyltransferase synthesizes triacylglycerol from diacylglycerol and a fatty acyl-CoA.

References
PMID 18238778, PMID 21873652, PMID 16214399, PMID 8944226, PMID 24549054, PMID 7772607, PMID 14702039, PMID 17974005

Pathway: De Novo Triacylglycerol Biosynthesis TG(8:0/i-18:0/19:0) (SMP0037699, PW038602)